Model Exported from COBRA Toolbox (emilpaulitz/PCM): Aminoacyl-tRNA biosynthesis
Organism: Arabidopsis thaliana
21 reactions and 15 genes.

- Adenosine 5-triphosphate + L-Alanine + tRNA(Ala) => Diphosphate, Pyrophosphate + Adenosine 5-monophosphate + L-Alanyl-tRNA in the chloroplast. L-alanine:tRNA(Ala) ligase (AMP-forming) (EC 6.1.1.7), encoded by EMB1030. Imported from aragem model, gpr from Uniprot
- Adenosine 5-triphosphate + Cysteine + tRNA(Cys) <=> Diphosphate, Pyrophosphate + Adenosine 5-monophosphate + L-Cysteinyl-tRNA(Cys) in the chloroplast. L-Cysteine:tRNA(Cys) ligase (AMP-forming) (EC 6.1.1.16), encoded by SYCO ARATH.
- Adenosine 5-triphosphate + L-Methionine + tRNA(Met) <=> Diphosphate, Pyrophosphate + Adenosine 5-monophosphate + L-Methionyl-tRNA in the chloroplast. L-Methionine:tRNAMet ligase (AMP-forming) (EC 6.1.1.10), encoded by OVA1.
- Adenosine 5-triphosphate + L-Isoleucine + tRNA(Ile) <=> Diphosphate, Pyrophosphate + Adenosine 5-monophosphate + L-Isoleucyl-tRNA(Ile) in the chloroplast. L-Isoleucine:tRNA(Ile) ligase (AMP-forming) (EC 6.1.1.5), encoded by OVA2.
- Adenosine 5-triphosphate + L-Valine + tRNA(Val) <=> Diphosphate, Pyrophosphate + Adenosine 5-monophosphate + L-Valyl-tRNA(Val) in the chloroplast. L-Valine:tRNAVal ligase (AMP-forming) (EC 6.1.1.9), encoded by EMB2247.
- Adenosine 5-triphosphate + L-Tryptophan + tRNA(Trp) <=> Diphosphate, Pyrophosphate + Adenosine 5-monophosphate + L-Tryptophanyl-tRNA(Trp) in the chloroplast. L-Tryptophan -tRNA(Trp) ligase (AMP-forming) (EC 6.1.1.2), encoded by OVA4.
- Adenosine 5-triphosphate + Glutamine + tRNA(Gln) <=> Diphosphate, Pyrophosphate + Adenosine 5-monophosphate + Glutaminyl-tRNA in the chloroplast. L-glutamine:tRNA(Gln) ligase (AMP-forming) (EC 6.1.1.18), no gene assigned.
- Adenosine 5-triphosphate + L-Histidine + tRNA(His) <=> Diphosphate, Pyrophosphate + Adenosine 5-monophosphate + L-Histidyl-tRNA(His) in the chloroplast. L-histidine:tRNA(His) ligase (AMP-forming) (EC 6.1.1.21), no gene assigned.
- Adenosine 5-triphosphate + L-Leucine + tRNA(Leu) <=> Diphosphate, Pyrophosphate + Adenosine 5-monophosphate + L-Leucyl-tRNA in the chloroplast. L-leucine:tRNA(Leu) ligase (AMP-forming) (EC 6.1.1.4), no gene assigned.
- Adenosine 5-triphosphate + Phenylalanine + tRNA(Phe) <=> Diphosphate, Pyrophosphate + Adenosine 5-monophosphate + L-Phenylalanyl-tRNA(Phe) in the chloroplast. L-phenylalanine:tRNA(Ala) ligase (AMP-forming) (EC 6.1.1.20), no gene assigned.
- Adenosine 5-triphosphate + L-Threonine + tRNA(Thr) <=> Diphosphate, Pyrophosphate + Adenosine 5-monophosphate + L-Threonyl-tRNA(Thr) in the chloroplast. L-threonine:tRNA(Thr) ligase (AMP-forming) (EC 6.1.1.3), no gene assigned.
- Adenosine 5-triphosphate + L-Arginine + tRNA(Arg) => Diphosphate, Pyrophosphate + Adenosine 5-monophosphate + L-Arginyl-tRNA(Arg) in the chloroplast. L-arginine:tRNA(Arg) ligase (AMP-forming) (EC 6.1.1.19), encoded by emb1027. Imported from aragem model, gpr from Uniprot
- Adenosine 5-triphosphate + Glycine + tRNA(Gly) => Diphosphate, Pyrophosphate + Adenosine 5-monophosphate + Glycyl-tRNA(Gly) in the chloroplast. glycine:tRNA(Gly) ligase (AMP-forming) (EC 6.1.1.14), encoded by EDD1. Imported from aragem model, gpr from Uniprot
- Adenosine 5-triphosphate + Serine + tRNA(Ser) => Diphosphate, Pyrophosphate + Adenosine 5-monophosphate + L-Seryl-tRNA(Ser) in the chloroplast. L-serine:tRNA(Ser) ligase (AMP-forming) (EC 6.1.1.11), encoded by SRS. Imported from aragem model, gpr from Uniprot
- Adenosine 5-triphosphate + Lysine + tRNA(Lys) => Diphosphate, Pyrophosphate + Adenosine 5-monophosphate + L-Lysyl-tRNA in the chloroplast. L-lysine:tRNALys ligase (AMP-forming) (EC 6.1.1.6), encoded by OVA5. Imported from aragem model, gpr from Uniprot
- Adenosine 5-triphosphate + L-Asparagine + tRNA(Asn) => Diphosphate, Pyrophosphate + Adenosine 5-monophosphate + L-Asparaginyl-tRNA(Asn) in the chloroplast. L-asparagine:tRNA(Asn) ligase (AMP-forming) (EC 6.1.1.22), encoded by NS1. Imported from aragem model, gpr from Uniprot
- Adenosine 5-triphosphate + Aspartate + tRNA(Asp) => Diphosphate, Pyrophosphate + Adenosine 5-monophosphate + L-Aspartyl-tRNA(Asp) in the chloroplast. L-aspartate:tRNA(Asp) ligase (AMP-forming) (EC 6.1.1.12, 6.1.1.23), encoded by AT4G33760. Imported from aragem model, gpr from Uniprot
- Adenosine 5-triphosphate + L-Tyrosine + tRNA(Tyr) => Diphosphate, Pyrophosphate + Adenosine 5-monophosphate + L-Tyrosyl-tRNA(Tyr) in the chloroplast. L-tyrosine:tRNA(Tyr) ligase (AMP-forming) (EC 6.1.1.1), encoded by EMB2768. Imported from aragem model, gpr from Uniprot
- Adenosine 5-triphosphate + L-Proline + tRNA(Pro) => Diphosphate, Pyrophosphate + Adenosine 5-monophosphate + L-Prolyl-tRNA(Pro) in the chloroplast. L-proline:tRNA(Pro) ligase (AMP-forming) (EC 6.1.1.15), encoded by OVA6. Imported from aragem model, gpr from Uniprot
- Adenosine 5-triphosphate + Glutamate + tRNA(Gln) => Diphosphate, Pyrophosphate + Adenosine 5-monophosphate + L-Glutamyl-tRNA(Gln) in the chloroplast. L-glutamate:tRNA(Gln) ligase (AMP-forming) (EC 6.1.1.24), no gene assigned. Evidence and GPR from Uniprot or BRENDA
- H2O, water + Adenosine 5-triphosphate + Glutamine + L-Glutamyl-tRNA(Gln) => Adenosine 5-diphosphate + Orthophosphate + Glutamate + H+, proton + Glutaminyl-tRNA in the chloroplast. Glu-tRNA(Gln):L-glutamine amido-ligase (ADP-forming) (EC 6.3.5.7), encoded by AT3G25660. Evidence and GPR from Uniprot or BRENDA